Glycerophospholipid metabolism in Clostridium botulinum A2 str Kyoto (part 2 of 2)
Subsystem of AGORA2 Clostridium botulinum A2 str Kyoto, a genome-scale metabolic model of Clostridium botulinum A2 str Kyoto, version 2.01. It holds 201 reactions and 61 genes.

reaction | equation | compartment | EC | gene rule | PMID
isotetradecanoyl-glycerol-3-phosphate O-acyltransferase | Glycerol 3-phosphate + proton + fa1coa,Iso-C14:0 CoA Isotetradecanoyl-CoA -> 1-isotetradecanoyl-sn-glycerol 3-phosphate (12-methyl-tridecanoyl, iso-C14) + Coenzyme A | cytosol | 2.3.1.15 | CLM_RS12940 and unknown gene | -
isotetradecanoyl-1-acylglycerol-3-phosphate O-acyltransferase | 1-isotetradecanoyl-sn-glycerol 3-phosphate (12-methyl-tridecanoyl, iso-C14) + fa1coa,Iso-C14:0 CoA Isotetradecanoyl-CoA -> Coenzyme A + proton + 1,2-diisotetradecanoyl-sn-glycerol 3-phosphate (12-methyl-tridecanoyl, iso-C14) | cytosol | 2.3.1.51 | CLM_RS02325 or WP_011987275.1 or CLM_RS01200 or WP_012703864.1 | -
isotetradecanoyl-phosphatidate cytidylyltransferase | CTP + proton + 1,2-diisotetradecanoyl-sn-glycerol 3-phosphate (12-methyl-tridecanoyl, iso-C14) -> CDP-1,2-diisotetradecanoylglycerol (12-methyl-tridecanoyl, iso-C14) + Diphosphate | cytosol | 2.7.7.41 | CLM_RS12800 or WP_012705164.1 | -
isotetradecanoyl-CDPdiacylglycerolsn-glycerol-3-phosphate 3-phosphatidyltransferase | CDP-1,2-diisotetradecanoylglycerol (12-methyl-tridecanoyl, iso-C14) + Glycerol 3-phosphate -> CMP + proton + Phosphatidylglycerophosphate (12-methyltridecanoyl, iso-C14) | cytosol | 2.7.8.5 | WP_003362543.1 or CLM_RS05505 or CLM_RS12675 | -
isotetradecanoyl-Phosphatidylglycerophosphate phosphohydrolase | Water + Phosphatidylglycerophosphate (12-methyltridecanoyl, iso-C14) -> Phosphatidylglycerol (12-methyltridecanoyl, iso-C14) + hydrogenphosphate | cytosol | 3.1.3.27 | CLM_RS01960 | -
isotetradecanoyl-CDPdiacylglycerol-serine O-phosphatidyltransferase | CDP-1,2-diisotetradecanoylglycerol (12-methyl-tridecanoyl, iso-C14) + L-serine -> CMP + proton + Phosphatidylserine (12-methyl-tridecanoyl, iso-C14) | cytosol | 2.7.8.8 | WP_003356316.1 or CLM_RS01150 | -
isotetradecanoyl-phosphatidylserine decarboxylase | proton + Phosphatidylserine (12-methyl-tridecanoyl, iso-C14) -> Carbon dioxide + Phosphatidylethanolamine (12-methyl-tridecanoyl, iso-C14) | cytosol | 4.1.1.65 | CLM_RS00130 | -
isopentadecanoyl-glycerol-3-phosphate O-acyltransferase | Glycerol 3-phosphate + proton + fa3coa,Iso-C15:0 CoA Isopentadecanoyl-CoA -> 1-isopentadecanoyl-sn-glycerol 3-phosphate (13-methyl-tetradecanoyl, iso-C15) + Coenzyme A | cytosol | 2.3.1.15 | unknown gene and CLM_RS12940 | -
isopentadecanoyl-1-acylglycerol-3-phosphate O-acyltransferase | 1-isopentadecanoyl-sn-glycerol 3-phosphate (13-methyl-tetradecanoyl, iso-C15) + fa3coa,Iso-C15:0 CoA Isopentadecanoyl-CoA -> Coenzyme A + proton + 1,2-diisopentadecanoyl-sn-glycerol 3-phosphate (13-methyl-tetradecanoyl, iso-C15) | cytosol | 2.3.1.51 | CLM_RS01200 or WP_012703864.1 or WP_011987275.1 or CLM_RS02325 | -
isopentadecanoyl-phosphatidate cytidylyltransferase | CTP + proton + 1,2-diisopentadecanoyl-sn-glycerol 3-phosphate (13-methyl-tetradecanoyl, iso-C15) -> CDP-1,2-diisopentadecanoylglycerol (13-methyl-tetradecanoyl, iso-C15) + Diphosphate | cytosol | 2.7.7.41 | CLM_RS12800 or WP_012705164.1 | -
isopentadecanoyl-CDPdiacylglycerolsn-glycerol-3-phosphate 3-phosphatidyltransferase | CDP-1,2-diisopentadecanoylglycerol (13-methyl-tetradecanoyl, iso-C15) + Glycerol 3-phosphate -> CMP + proton + Phosphatidylglycerophosphate (13-methyltetradecanoyl, iso-C15) | cytosol | 2.7.8.5 | CLM_RS12675 or CLM_RS05505 or WP_003362543.1 | -
isopentadecanoyl-Phosphatidylglycerophosphate phosphohydrolase | Water + Phosphatidylglycerophosphate (13-methyltetradecanoyl, iso-C15) -> Phosphatidylglycerol (13-methyltetradecanoyl, iso-C15) + hydrogenphosphate | cytosol | 3.1.3.27 | CLM_RS01960 | -
isopentadecanoyl-CDPdiacylglycerol-serine O-phosphatidyltransferase | CDP-1,2-diisopentadecanoylglycerol (13-methyl-tetradecanoyl, iso-C15) + L-serine -> CMP + proton + Phosphatidylserine (13-methyl-tetradecanoyl, iso-C15) | cytosol | 2.7.8.8 | CLM_RS01150 or WP_003356316.1 | -
isopentadecanoyl-phosphatidylserine decarboxylase | proton + Phosphatidylserine (13-methyl-tetradecanoyl, iso-C15) -> Carbon dioxide + Phosphatidylethanolamine (13-methyl-tetradecanoyl, iso-C15) | cytosol | 4.1.1.65 | CLM_RS00130 | -
isohexadecanoyl-glycerol-3-phosphate O-acyltransferase | Glycerol 3-phosphate + proton + fa6coa,Iso-C16:0 CoA Isohexadecanoyl-CoA -> 1-isohexadecanoyl-sn-glycerol 3-phosphate (14-methyl-pentadecanoyl, iso-C16) + Coenzyme A | cytosol | 2.3.1.15 | unknown gene and CLM_RS12940 | -
isohexadecanoyl-1-acylglycerol-3-phosphate O-acyltransferase | 1-isohexadecanoyl-sn-glycerol 3-phosphate (14-methyl-pentadecanoyl, iso-C16) + fa6coa,Iso-C16:0 CoA Isohexadecanoyl-CoA -> Coenzyme A + proton + 1,2-diisohexadecanoyl-sn-glycerol 3-phosphate (14-methyl-pentadecanoyl, iso-C16) | cytosol | 2.3.1.51 | CLM_RS02325 or WP_011987275.1 or CLM_RS01200 or WP_012703864.1 | -
isohexadecanoyl-phosphatidate cytidylyltransferase | CTP + proton + 1,2-diisohexadecanoyl-sn-glycerol 3-phosphate (14-methyl-pentadecanoyl, iso-C16) -> CDP-1,2-diisohexadecanoylglycerol (14-methyl-pentadecanoyl, iso-C16) + Diphosphate | cytosol | 2.7.7.41 | WP_012705164.1 or CLM_RS12800 | -
isohexadecanoyl-CDPdiacylglycerolsn-glycerol-3-phosphate 3-phosphatidyltransferase | CDP-1,2-diisohexadecanoylglycerol (14-methyl-pentadecanoyl, iso-C16) + Glycerol 3-phosphate -> CMP + proton + Phosphatidylglycerophosphate (14-methylpentadecanoyl, iso-C16) | cytosol | 2.7.8.5 | CLM_RS05505 or CLM_RS12675 or WP_003362543.1 | -
isohexadecanoyl-Phosphatidylglycerophosphate phosphohydrolase | Water + Phosphatidylglycerophosphate (14-methylpentadecanoyl, iso-C16) -> Phosphatidylglycerol (14-methylpentadecanoyl, iso-C16) + hydrogenphosphate | cytosol | 3.1.3.27 | CLM_RS01960 | -
isohexadecanoyl-CDPdiacylglycerol-serine O-phosphatidyltransferase | CDP-1,2-diisohexadecanoylglycerol (14-methyl-pentadecanoyl, iso-C16) + L-serine -> CMP + proton + Phosphatidylserine (14-methyl-pentadecanoyl, iso-C16) | cytosol | 2.7.8.8 | WP_003356316.1 or CLM_RS01150 | -
isohexadecanoyl-phosphatidylserine decarboxylase | proton + Phosphatidylserine (14-methyl-pentadecanoyl, iso-C16) -> Carbon dioxide + Phosphatidylethanolamine (14-methyl-pentadecanoyl, iso-C16) | cytosol | 4.1.1.65 | CLM_RS00130 | -
isoheptadecanoyl-glycerol-3-phosphate O-acyltransferase | Glycerol 3-phosphate + fa11coa, Iso-C17:0 CoA Isoheptadecanoyl-CoA -> 1-isoheptadecanoyl-sn-glycerol 3-phosphate (15-methyl-hexadecanoyl, iso-C17) + Coenzyme A | cytosol | 2.3.1.15 | unknown gene and CLM_RS12940 | -
isoheptadecanoyl-1-acylglycerol-3-phosphate O-acyltransferase | 1-isoheptadecanoyl-sn-glycerol 3-phosphate (15-methyl-hexadecanoyl, iso-C17) + fa11coa, Iso-C17:0 CoA Isoheptadecanoyl-CoA -> Coenzyme A + 1,2-diisoheptadecanoyl-sn-glycerol 3-phosphate (15-methyl-hexadecanoyl, iso-C17) | cytosol | 2.3.1.51 | WP_011987275.1 or CLM_RS02325 or WP_012703864.1 or CLM_RS01200 | -
isoheptadecanoyl-phosphatidate cytidylyltransferase | CTP + proton + 1,2-diisoheptadecanoyl-sn-glycerol 3-phosphate (15-methyl-hexadecanoyl, iso-C17) -> CDP-1,2-diisoheptadecanoylglycerol (15-methyl-hexadecanoyl, iso-C17) + Diphosphate | cytosol | 2.7.7.41 | CLM_RS12800 or WP_012705164.1 | -
isoheptadecanoyl-CDPdiacylglycerolsn-glycerol-3-phosphate 3-phosphatidyltransferase | CDP-1,2-diisoheptadecanoylglycerol (15-methyl-hexadecanoyl, iso-C17) + Glycerol 3-phosphate -> CMP + proton + Phosphatidylglycerophosphate (15-methyl-hexadecanoyl, iso-C17) | cytosol | 2.7.8.5 | WP_003362543.1 or CLM_RS05505 or CLM_RS12675 | -
isoheptadecanoyl-Phosphatidylglycerophosphate phosphohydrolase | Water + Phosphatidylglycerophosphate (15-methyl-hexadecanoyl, iso-C17) -> Phosphatidylglycerol (15-methyl-hexadecanoyl, iso-C17) + hydrogenphosphate | cytosol | 3.1.3.27 | CLM_RS01960 | -
isoheptadecanoyl-CDPdiacylglycerol-serine O-phosphatidyltransferase | CDP-1,2-diisoheptadecanoylglycerol (15-methyl-hexadecanoyl, iso-C17) + L-serine -> CMP + proton + Phosphatidylserine (15-methyl-hexadecanoyl, iso-C17) | cytosol | 2.7.8.8 | WP_003356316.1 or CLM_RS01150 | -
isoheptadecanoyl-phosphatidylserine decarboxylase | proton + Phosphatidylserine (15-methyl-hexadecanoyl, iso-C17) -> Carbon dioxide + Phosphatidylethanolamine (15-methyl-hexadecanoyl, iso-C17) | cytosol | 4.1.1.65 | CLM_RS00130 | -
glycerol-3-phosphate cytidylyltransferase | CTP + Glycerol 3-phosphate + proton -> CDPglycerol + Diphosphate | cytosol | 2.7.7.39 | - | -
glycerol-3-phosphate dehydrogenase (NADP) | Glycerol 3-phosphate + Nicotinamide adenine dinucleotide phosphate -> Dihydroxyacetone phosphate + proton + Nicotinamide adenine dinucleotide phosphate - reduced | cytosol | 1.1.1.94 | CLM_RS13295 or CLM_RS13295 | -
glycerol-3-phosphate dehydrogenase (ubiquinone-8) | Glycerol 3-phosphate + Ubiquinone-8 -> Dihydroxyacetone phosphate + Ubiquinol-8 | cytosol | 1.1.99.5 | CLM_RS05765 or CLM_RS00090 or CLM_RS11610 or WP_012704581.1 | -
glycerol 3 phosphate dehydrogenase FAD | Flavin adenine dinucleotide oxidized + Glycerol 3-phosphate -> Dihydroxyacetone phosphate + Flavin adenine dinucleotide reduced | cytosol | 1.1.5.3 | WP_012704581.1 or CLM_RS11610 or CLM_RS00090 or CLM_RS05765 | -
Glycerophosphodiester glycerophosphohydrolase | Glycerophosphodiester + Water <-> Glycerol 3-phosphate + proton + alcohol | cytosol | - | WP_012704974.1 | -
Phosphatidylserine syntase (n-C14:0) | CDP-1,2-ditetradecanoylglycerol + L-serine -> CMP + proton + phosphatidylserine (ditetradecanoyl, n-C14:0) | cytosol | 2.7.8.8 | WP_003356316.1 or CLM_RS01150 | -
Phosphatidylserine decarboxylase (n-C14:0) | proton + phosphatidylserine (ditetradecanoyl, n-C14:0) -> Carbon dioxide + phosphatidylethanolamine (ditetradecanoyl, n-C14:0) | cytosol | 4.1.1.65 | CLM_RS00130 | -
anteisopentadecanoyl-UDP-glucosyltransferase (monoglucosyl) | 1,2-Dianteisopentadecanoyl-sn-glycerol + UDPglucose <-> proton + Monoglucosyl-1,2 dianteisopentadecanoylglycerol + UDP | cytosol | - | CLM_RS00765 | -
anteisopentadecanoyl-UDP-glucosyltransferase (diglucosyl) | Monoglucosyl-1,2 dianteisopentadecanoylglycerol + UDPglucose <-> Diglucosyl-1,2 dianteisopentadecanoylglycerol + proton + UDP | cytosol | - | CLM_RS00765 | -
apolipoprotein N acyl transferase | Acetyl-CoA + Water + 2,3,4,5-Tetrahydrodipicolinate <-> N Acetyl L 2 amino 6 oxopimelate + Coenzyme A | cytosol | 2.3.1.- | 536232.3.3389.peg | -
Choline Phosphate Cytididyltransferase | choline phosphate(1-) + CTP + proton -> CDPcholine + Diphosphate | cytosol | 2.7.7.15 | WP_012705655.1 | -
CDPcholine:1-alkenyl-2-acylglycerol cholinephosphotransferase | 1-Alkenyl-2-acylglycerol + CDPcholine <-> Choline plasmalogen + CMP + proton | cytosol | - | WP_012704629.1 | -
Choline-Phosphate Cytidylyltransferase | CTP + proton + N-Trimethyl-2-aminoethylphosphonate -> CMP-N-trimethyl-2-aminoethylphosphonate + Diphosphate | cytosol | 2.7.7.15 | WP_012705655.1 | -
1,2-Diacyl-3-beta-D-galactosyl-sn-glycerol acylhydrolase | D-Galactosyldiacylglycerol + 2 Water <-> Galactosylglycerol + 2 R total + 2 proton | cytosol | - | CLM_RS10790 or CLM_RS04680 | -
diacylglycerol kinase (n-C12:0) | 1,2-Diacyl-sn-glycerol (didodecanoyl, n-C12:0) + ATP -> ADP + proton + 1,2-didodecanoyl-sn-glycerol 3-phosphate | cytosol | 2.7.1.107 | WP_003358036.1 or CLM_RS15760 | -
diacylglycerol kinase (n-C14:0) | 1,2-Diacyl-sn-glycerol (ditetradecanoyl, n-C14:0) + ATP -> ADP + proton + 1,2-ditetradecanoyl-sn-glycerol 3-phosphate | cytosol | 2.7.1.107 | CLM_RS15760 or WP_003358036.1 | -
diacylglycerol kinase (n-C14:1) | 1,2-Diacyl-sn-glycerol (ditetradec-7-enoyl, n-C14:1) + ATP -> ADP + proton + 1,2-ditetradec-7-enoyl-sn-glycerol 3-phosphate | cytosol | 2.7.1.107 | WP_003358036.1 or CLM_RS15760 | -
diacylglycerol kinase (n-C16:0) | 1,2-Diacyl-sn-glycerol (dihexadecanoyl, n-C16:0) + ATP -> ADP + proton + 1,2-dihexadecanoyl-sn-glycerol 3-phosphate | cytosol | 2.7.1.107 | WP_003358036.1 or CLM_RS15760 | -
diacylglycerol kinase (n-C16:1) | 1,2-Diacyl-sn-glycerol (dihexadec-9-enoyl, n-C16:1) + ATP -> ADP + proton + 1,2-dihexadec-9-enoyl-sn-glycerol 3-phosphate | cytosol | 2.7.1.107 | WP_003358036.1 or CLM_RS15760 | -
diacylglycerol kinase (n-C18:0) | 1,2-Diacyl-sn-glycerol (dioctadecanoyl, n-C18:0) + ATP -> ADP + proton + 1,2-dioctadecanoyl-sn-glycerol 3-phosphate | cytosol | 2.7.1.107 | WP_003358036.1 or CLM_RS15760 | -
diacylglycerol kinase (n-C18:1) | 1,2-Diacyl-sn-glycerol (dioctadec-11-enoyl, n-C18:1) + ATP -> ADP + proton + 1,2-dioctadec-11-enoyl-sn-glycerol 3-phosphate | cytosol | 2.7.1.107 | WP_003358036.1 or CLM_RS15760 | -
Ethanolamine-Phosphate Cytidylyltransferase | (2-Aminoethyl)phosphonate + CTP + proton -> CMP-2-aminoethylphosphonate + Diphosphate | cytosol | 2.7.7.14 | CLM_RS15940 | -
Glycerol 1,2-cyclic phosphate 2-glycerophosphohydrolase | Glycerol 1,2-cyclic phosphate + Water <-> DL-Glyceryl 1-phosphate | cytosol | - | WP_012704974.1 | -
Glycerophosphodiester Phosphodiesterase (Glycerophosphocholine) | sn-Glycero-3-phosphocholine + Water -> Choline + Glycerol 3-phosphate + proton | cytosol | 3.1.4.2, 3.1.4.46 | (CLM_RS15670 or CLM_RS06335 or CLM_RS17140 or WP_003356817.1) or WP_012704974.1 | -
Choline dehydrogenase (NADP) | Choline + Nicotinamide adenine dinucleotide phosphate <-> betaine aldehyde + proton + Nicotinamide adenine dinucleotide phosphate - reduced | cytosol | - | CLM_RS01935 or WP_003358495.1 or WP_012704551.1 | -
anteisoheptadecanoyl-Diacylglycerol kinase | 1,2-Dianteisoheptadecanoyl-sn-glycerol + ATP -> ADP + proton + 1,2-dianteisoheptadecanoyl-sn-glycerol 3-phosphate (14-methyl-hexadecanoyl, anteiso-C17) | cytosol | 2.7.1.107 | CLM_RS15760 or WP_003358036.1 | -
anteisopentadecanoyl-Diacylglycerol kinase | 1,2-Dianteisopentadecanoyl-sn-glycerol + ATP -> ADP + proton + 1,2-dianteisopentadecanoyl-sn-glycerol 3-phosphate (12-methyl-tetradecanoyl, anteiso-C15) | cytosol | 2.7.1.107 | WP_003358036.1 or CLM_RS15760 | -
isoheptadecanoyl-Diacylglycerol kinase | 1,2-Diisoheptadecanoyl-sn-glycerol + ATP -> ADP + proton + 1,2-diisoheptadecanoyl-sn-glycerol 3-phosphate (15-methyl-hexadecanoyl, iso-C17) | cytosol | 2.7.1.107 | WP_003358036.1 or CLM_RS15760 | -
isohexadecanoyl-Diacylglycerol kinase | 1,2-Diisohexadecanoyl-sn-glycerol + ATP -> ADP + proton + 1,2-diisohexadecanoyl-sn-glycerol 3-phosphate (14-methyl-pentadecanoyl, iso-C16) | cytosol | 2.7.1.107 | WP_003358036.1 or CLM_RS15760 | -
isopentadecanoyl-Diacylglycerol kinase | 1,2-Diisopentadecanoyl-sn-glycerol + ATP -> ADP + proton + 1,2-diisopentadecanoyl-sn-glycerol 3-phosphate (13-methyl-tetradecanoyl, iso-C15) | cytosol | 2.7.1.107 | WP_003358036.1 or CLM_RS15760 | -
isotetradecanoyl-Diacylglycerol kinase | 1,2-Diisotetradecanoyl-sn-glycerol + ATP -> ADP + proton + 1,2-diisotetradecanoyl-sn-glycerol 3-phosphate (12-methyl-tridecanoyl, iso-C14) | cytosol | 2.7.1.107 | CLM_RS15760 or WP_003358036.1 | -
Lysolecithin 2,3-acylmutase | 2-Acyl-Sn-Glycero-3-Phosphocholine <-> lysophosphatidylcholine | cytosol | - | WP_012705284.1 or CLM_RS18415 | -
Lysophospholipase L1 (2-acylglycerophosphoethanolamine, n-C12:0) | 1-Acyl-sn-glycero-3-phosphoethanolamine (n-C12:0) + Water -> laurate + sn-Glycero-3-phosphoethanolamine + proton | cytosol | 3.1.1.5 | CLM_RS02810 | -
Glycerophosphodiester phosphodiesterase (Glycerophosphoethanolamine) | sn-Glycero-3-phosphoethanolamine + Water -> Ethanolamine + Glycerol 3-phosphate + proton | cytosol | 3.1.4.46 | (CLM_RS06335 or CLM_RS15670 or CLM_RS17140 or WP_003356817.1) or WP_012704974.1 | -
Lysophospholipase L1 (2-acylglycerophosphoethanolamine, n-C14:0) | 1-Acyl-sn-glycero-3-phosphoethanolamine (n-C14:0) + Water -> sn-Glycero-3-phosphoethanolamine + proton + tetradecanoate (n-C14:0) | cytosol | 3.1.1.5 | CLM_RS02810 | -
Lysophospholipase L1 (2-acylglycerophosphoethanolamine, n-C14:1) | 1-Acyl-sn-glycero-3-phosphoethanolamine (n-C14:1) + Water -> sn-Glycero-3-phosphoethanolamine + proton + tetradecenoate (n-C14:1) | cytosol | 3.1.1.5 | CLM_RS02810 | -
Lysophospholipase L1 (2-acylglycerophosphoethanolamine, n-C16:0) | 1-Acyl-sn-glycero-3-phosphoethanolamine (n-C16:0) + Water -> sn-Glycero-3-phosphoethanolamine + proton + Hexadecanoate (n-C16:0) | cytosol | 3.1.1.5 | CLM_RS02810 | -
Lysophospholipase L1 (2-acylglycerophosphoethanolamine, n-C16:1) | 1-Acyl-sn-glycero-3-phosphoethanolamine (n-C16:1) + Water -> sn-Glycero-3-phosphoethanolamine + proton + Hexadecenoate (n-C16:1) | cytosol | 3.1.1.5 | CLM_RS02810 | -
Lysophospholipase L1 (2-acylglycerophosphoethanolamine, n-C18:0) | 1-Acyl-sn-glycero-3-phosphoethanolamine (n-C18:0) + Water -> sn-Glycero-3-phosphoethanolamine + proton + octadecanoate (n-C18:0) | cytosol | 3.1.1.5 | CLM_RS02810 | -
Lysophospholipase L1 (2-acylglycerophosphoethanolamine, n-C18:1) | 1-Acyl-sn-glycero-3-phosphoethanolamine (n-C18:1) + Water -> sn-Glycero-3-phosphoethanolamine + proton + octadecenoate (n-C18:1) | cytosol | 3.1.1.5 | CLM_RS02810 | -
Lysophospholipase L1 (2-acylglycerophosphoglycerol, n-C12:0) | 1-Acyl-sn-glycero-3-phosphoglycerol (n-C12:0) + Water -> laurate + Glycerophosphoglycerol + proton | cytosol | 3.1.1.5 | CLM_RS02810 | -
Glycerophosphodiester phosphodiesterase (Glycerophosphoglycerol) | Glycerophosphoglycerol + Water -> Glycerol 3-phosphate + Glycerol + proton | cytosol | 3.1.4.46 | CLM_RS17140 or WP_003356817.1 or CLM_RS06335 or CLM_RS15670 | -
Lysophospholipase L1 (2-acylglycerophosphoglycerol, n-C14:0) | 1-Acyl-sn-glycero-3-phosphoglycerol (n-C14:0) + Water -> Glycerophosphoglycerol + proton + tetradecanoate (n-C14:0) | cytosol | 3.1.1.5 | CLM_RS02810 | -
Lysophospholipase L1 (2-acylglycerophosphoglycerol, n-C14:1) | 1-Acyl-sn-glycero-3-phosphoglycerol (n-C14:1) + Water -> Glycerophosphoglycerol + proton + tetradecenoate (n-C14:1) | cytosol | 3.1.1.5 | CLM_RS02810 | -
Lysophospholipase L1 (2-acylglycerophosphoglycerol, n-C16:0) | 1-Acyl-sn-glycero-3-phosphoglycerol (n-C16:0) + Water -> Glycerophosphoglycerol + proton + Hexadecanoate (n-C16:0) | cytosol | 3.1.1.5 | CLM_RS02810 | -
Lysophospholipase L1 (2-acylglycerophosphoglycerol, n-C16:1) | 1-Acyl-sn-glycero-3-phosphoglycerol (n-C16:1) + Water -> Glycerophosphoglycerol + proton + Hexadecenoate (n-C16:1) | cytosol | 3.1.1.5 | CLM_RS02810 | -
Lysophospholipase L1 (2-acylglycerophosphoglycerol, n-C18:0) | 1-Acyl-sn-glycero-3-phosphoglycerol (n-C18:0) + Water -> Glycerophosphoglycerol + proton + octadecanoate (n-C18:0) | cytosol | 3.1.1.5 | CLM_RS02810 | -
Lysophospholipase L1 (2-acylglycerophosphoglycerol, n-C18:1) | 1-Acyl-sn-glycero-3-phosphoglycerol (n-C18:1) + Water -> Glycerophosphoglycerol + proton + octadecenoate (n-C18:1) | cytosol | 3.1.1.5 | CLM_RS02810 | -
Lysophospholipase L2 (2-acylglycerophosphotidate, n-C12:0) | 2-dodecanoyl-sn-glycerol 3-phosphate + Water -> laurate + Glycerol 3-phosphate + 2 proton | cytosol | 3.1.1.5 | CLM_RS02810 | -
Lysophospholipase L2 (2-acylglycerophosphotidate, n-C14:0) | 2-tetradecanoyl-sn-glycerol 3-phosphate + Water -> Glycerol 3-phosphate + 2 proton + tetradecanoate (n-C14:0) | cytosol | 3.1.1.5 | CLM_RS02810 | -
Lysophospholipase L2 (2-acylglycerophosphotidate, n-C14:1) | 2-tetradec-7-enoyl-sn-glycerol 3-phosphate + Water -> Glycerol 3-phosphate + 2 proton + tetradecenoate (n-C14:1) | cytosol | 3.1.1.5 | CLM_RS02810 | -
Lysophospholipase L2 (2-acylglycerophosphotidate, n-C16:0) | 2-hexadecanoyl-sn-glycerol 3-phosphate + Water -> Glycerol 3-phosphate + 2 proton + Hexadecanoate (n-C16:0) | cytosol | 3.1.1.5 | CLM_RS02810 | -
Lysophospholipase L2 (2-acylglycerophosphotidate, n-C16:1) | 2-hexadec-9-enoyl-sn-glycerol 3-phosphate + Water -> Glycerol 3-phosphate + 2 proton + Hexadecenoate (n-C16:1) | cytosol | 3.1.1.5 | CLM_RS02810 | -
Lysophospholipase L2 (2-acylglycerophosphotidate, n-C18:0) | 2-octadecanoyl-sn-glycerol 3-phosphate + Water -> Glycerol 3-phosphate + 2 proton + octadecanoate (n-C18:0) | cytosol | 3.1.1.5 | CLM_RS02810 | -
Lysophospholipase L2 (2-acylglycerophosphotidate, n-C18:1) | 2-octadec-11-enoyl-sn-glycerol 3-phosphate + Water -> Glycerol 3-phosphate + 2 proton + octadecenoate (n-C18:1) | cytosol | 3.1.1.5 | CLM_RS02810 | -
Lysophospholipase L2 (2-acylglycerophosphoethanolamine, n-C12:0) | 2-Acyl-sn-glycero-3-phosphoethanolamine (n-C12:0) + Water -> laurate + sn-Glycero-3-phosphoethanolamine + proton | cytosol | 3.1.1.5 | CLM_RS02810 | -
Lysophospholipase L2 (2-acylglycerophosphoethanolamine, n-C14:0) | 2-Acyl-sn-glycero-3-phosphoethanolamine (n-C14:0) + Water -> sn-Glycero-3-phosphoethanolamine + proton + tetradecanoate (n-C14:0) | cytosol | 3.1.1.5 | CLM_RS02810 | -
Lysophospholipase L2 (2-acylglycerophosphoethanolamine, n-C14:1) | 2-Acyl-sn-glycero-3-phosphoethanolamine (n-C14:1) + Water -> sn-Glycero-3-phosphoethanolamine + proton + tetradecenoate (n-C14:1) | cytosol | 3.1.1.5 | CLM_RS02810 | -
Lysophospholipase L2 (2-acylglycerophosphoethanolamine, n-C16:0) | 2-Acyl-sn-glycero-3-phosphoethanolamine (n-C16:0) + Water -> sn-Glycero-3-phosphoethanolamine + proton + Hexadecanoate (n-C16:0) | cytosol | 3.1.1.5 | CLM_RS02810 | -
Lysophospholipase L2 (2-acylglycerophosphoethanolamine, n-C16:1) | 2-Acyl-sn-glycero-3-phosphoethanolamine (n-C16:1) + Water -> sn-Glycero-3-phosphoethanolamine + proton + Hexadecenoate (n-C16:1) | cytosol | 3.1.1.5 | CLM_RS02810 | -
Lysophospholipase L2 (2-acylglycerophosphoethanolamine, n-C18:0) | 2-Acyl-sn-glycero-3-phosphoethanolamine (n-C18:0) + Water -> sn-Glycero-3-phosphoethanolamine + proton + octadecanoate (n-C18:0) | cytosol | 3.1.1.5 | CLM_RS02810 | -
Lysophospholipase L2 (2-acylglycerophosphoethanolamine, n-C18:1) | 2-Acyl-sn-glycero-3-phosphoethanolamine (n-C18:1) + Water -> sn-Glycero-3-phosphoethanolamine + proton + octadecenoate (n-C18:1) | cytosol | 3.1.1.5 | CLM_RS02810 | -
Lysophospholipase L2 (2-acylglycerophosphoglycerol, n-C12:0) | 2-Acyl-sn-glycero-3-phosphoglycerol (n-C12:0) + Water -> laurate + Glycerophosphoglycerol + proton | cytosol | 3.1.1.5 | CLM_RS02810 | -
Lysophospholipase L2 (2-acylglycerophosphoglycerol, n-C14:0) | 2-Acyl-sn-glycero-3-phosphoglycerol (n-C14:0) + Water -> Glycerophosphoglycerol + proton + tetradecanoate (n-C14:0) | cytosol | 3.1.1.5 | CLM_RS02810 | -
Lysophospholipase L2 (2-acylglycerophosphoglycerol, n-C14:1) | 2-Acyl-sn-glycero-3-phosphoglycerol (n-C14:1) + Water -> Glycerophosphoglycerol + proton + tetradecenoate (n-C14:1) | cytosol | 3.1.1.5 | CLM_RS02810 | -
Lysophospholipase L2 (2-acylglycerophosphoglycerol, n-C16:0) | 2-Acyl-sn-glycero-3-phosphoglycerol (n-C16:0) + Water -> Glycerophosphoglycerol + proton + Hexadecanoate (n-C16:0) | cytosol | 3.1.1.5 | CLM_RS02810 | -
Lysophospholipase L2 (2-acylglycerophosphoglycerol, n-C16:1) | 2-Acyl-sn-glycero-3-phosphoglycerol (n-C16:1) + Water -> Glycerophosphoglycerol + proton + Hexadecenoate (n-C16:1) | cytosol | 3.1.1.5 | CLM_RS02810 | -
Lysophospholipase L2 (2-acylglycerophosphoglycerol, n-C18:0) | 2-Acyl-sn-glycero-3-phosphoglycerol (n-C18:0) + Water -> Glycerophosphoglycerol + proton + octadecanoate (n-C18:0) | cytosol | 3.1.1.5 | CLM_RS02810 | -
Lysophospholipase L2 (2-acylglycerophosphoglycerol, n-C18:1) | 2-Acyl-sn-glycero-3-phosphoglycerol (n-C18:1) + Water -> Glycerophosphoglycerol + proton + octadecenoate (n-C18:1) | cytosol | 3.1.1.5 | CLM_RS02810 | -
CTP:N-methylethanolamine-phosphate cytidylyltransferase | N-methylethanolaminium phosphate(1-) + CTP + proton <-> CDP-N-methylethanolamine + Diphosphate | cytosol | - | CLM_RS18855 or WP_003357598.1 | -
Phosphoethanolamine Cytidyltransferase | CTP + O-phosphonatoethanaminium(1-) + proton -> CDP-ethanolamine(1-) + Diphosphate | cytosol | 2.7.7.14 | CLM_RS15940 | -
Alkyl Acylglycerol Phosphoethanolamine Transferase | 1-alkyl 2-acylglycerol + CDP-ethanolamine(1-) + proton -> 1-alkyl 2-acylglycerol 3-phosphoethanolamine + CMP + Water | cytosol | - | CLM_RS04780 or WP_012705166.1 or WP_003358738.1 or CLM_RS08005 | -